blankName (saracardoso/Metabolic_Models): Beta oxidation of odd-chain fatty acids (mitochondrial)
Organism: Homo sapiens
38 reactions and 12 genes.

reaction | equation | compartment | EC | gene rule | PMID
MAR03170 | FAD + heneicosanoyl-CoA → (2E)-heneicosenoyl-CoA + FADH2 | mitochondria | 1.3.8.7, 1.3.8.8, 1.3.8.9, 1.3.99.- | ACADVL or ACADL or ACADM or ACAD9 | -
MAR03171 | (2E)-heneicosenoyl-CoA + H2O → 3-hydroxyheneicosanoyl-CoA | mitochondria | 4.2.1.17 | HADHA and EHHADH and ECHS1 | -
MAR03172 | 3-hydroxyheneicosanoyl-CoA + NAD+ → 3-oxoheneicosanoyl-CoA + H+ + NADH | mitochondria | 1.1.1.35, 1.1.1.211 | HSD17B10 and HADHA and HADH | -
MAR03173 | 3-oxoheneicosanoyl-CoA + CoA → acetyl-CoA + nonadecanoyl-CoA | mitochondria | 2.3.1.16, 1.1.1.211 | HADHA and HADHB and ACAA2 | -
MAR03174 | FAD + nonadecanoyl-CoA → (2E)-nonadecenoyl-CoA + FADH2 | mitochondria | 1.3.8.7, 1.3.8.8, 1.3.8.9, 1.3.99.- | ACADVL or ACADL or ACADM or ACAD9 | -
MAR03175 | (2E)-nonadecenoyl-CoA + H2O → 3-hydroxynonadecanoyl-CoA | mitochondria | 4.2.1.17 | HADHA and EHHADH and ECHS1 | -
MAR03176 | 3-hydroxynonadecanoyl-CoA + NAD+ → 3-oxononadecanoyl-CoA + H+ + NADH | mitochondria | 1.1.1.35, 1.1.1.211 | HSD17B10 and HADHA and HADH | -
MAR03177 | 3-oxononadecanoyl-CoA + CoA → acetyl-CoA + heptadecanoyl-CoA | mitochondria | 2.3.1.16, 1.1.1.211 | HADHA and HADHB and ACAA2 | -
MAR03178 | FAD + heptadecanoyl-CoA → (2E)-heptadecenoyl-CoA + FADH2 | mitochondria | 1.3.8.7, 1.3.8.8, 1.3.8.9, 1.3.99.- | ACADVL or ACADL or ACADM or ACAD9 | -
MAR03179 | (2E)-heptadecenoyl-CoA + H2O → 3-hydroxyheptadecanoyl-CoA | mitochondria | 4.2.1.17 | HADHA and EHHADH and ECHS1 | -
MAR03180 | 3-hydroxyheptadecanoyl-CoA + NAD+ → 3-oxoheptadecanoyl-CoA + H+ + NADH | mitochondria | 1.1.1.35, 1.1.1.211 | HSD17B10 and HADHA and HADH | -
MAR03181 | 3-oxoheptadecanoyl-CoA + CoA → acetyl-CoA + pentadecanoyl-CoA | mitochondria | 2.3.1.16, 1.1.1.211 | HADHA and HADHB and ACAA2 | -
MAR03182 | FAD + pentadecanoyl-CoA → (2E)-pentadecenoyl-CoA + FADH2 | mitochondria | 1.3.8.7, 1.3.8.8, 1.3.8.9, 1.3.99.- | ACADVL or ACADL or ACADM or ACAD9 | -
MAR03183 | (2E)-pentadecenoyl-CoA + H2O → 3-hydroxypentadecanoyl-CoA | mitochondria | 4.2.1.17 | HADHA and EHHADH and ECHS1 | -
MAR03184 | 3-hydroxypentadecanoyl-CoA + NAD+ → 3-oxopentadecanoyl-CoA + H+ + NADH | mitochondria | 1.1.1.35, 1.1.1.211 | HSD17B10 and HADHA and HADH | -
MAR03185 | 3-oxopentadecanoyl-CoA + CoA → acetyl-CoA + tridecanoyl-CoA | mitochondria | 2.3.1.16, 1.1.1.211 | HADHA and HADHB and ACAA2 | -
MAR03186 | FAD + tridecanoyl-CoA → (2E)-tridecenoyl-CoA + FADH2 | mitochondria | 1.3.8.7, 1.3.8.8, 1.3.8.9, 1.3.99.- | ACADVL or ACADL or ACADM or ACAD9 | -
MAR03187 | (2E)-tridecenoyl-CoA + H2O → 3-hydroxytridecanoyl-CoA | mitochondria | 4.2.1.17 | HADHA and EHHADH and ECHS1 | -
MAR03188 | 3-hydroxytridecanoyl-CoA + NAD+ → 3-oxotridecanoyl-CoA + H+ + NADH | mitochondria | 1.1.1.35, 1.1.1.211 | HSD17B10 and HADHA and HADH | -
MAR03189 | 3-oxotridecanoyl-CoA + CoA → acetyl-CoA + undecanoyl-CoA | mitochondria | 2.3.1.16, 1.1.1.211 | HADHA and HADHB and ACAA2 | -
MAR03190 | FAD + undecanoyl-CoA → (2E)-undecenoyl-CoA + FADH2 | mitochondria | 1.3.8.7, 1.3.99.- | ACADM or ACAD9 | -
MAR03191 | (2E)-undecenoyl-CoA + H2O → 3-hydroxyundecanoyl-CoA | mitochondria | 4.2.1.17 | HADHA and EHHADH and ECHS1 | -
MAR03192 | 3-hydroxyundecanoyl-CoA + NAD+ → 3-oxoundecanoyl-CoA + H+ + NADH | mitochondria | 1.1.1.35, 1.1.1.211 | HSD17B10 and HADHA and HADH | -
MAR03193 | 3-oxoundecanoyl-CoA + CoA → acetyl-CoA + nonanoyl-CoA | mitochondria | 2.3.1.16, 1.1.1.211 | HADHA and HADHB and ACAA2 | -
MAR03194 | FAD + nonanoyl-CoA → (2E)-nonenoyl-CoA + FADH2 | mitochondria | 1.3.8.7, 1.3.99.- | ACADM or ACAD9 | -
MAR03195 | (2E)-nonenoyl-CoA + H2O → 3-hydroxynonanoyl-CoA | mitochondria | 4.2.1.17 | HADHA and EHHADH and ECHS1 | -
MAR03196 | 3-hydroxynonanoyl-CoA + NAD+ → 3-oxononanoyl-CoA + H+ + NADH | mitochondria | 1.1.1.35, 1.1.1.211 | HSD17B10 and HADHA and HADH | -
MAR03197 | 3-oxononanoyl-CoA + CoA → acetyl-CoA + heptanoyl-CoA | mitochondria | 2.3.1.16, 1.1.1.211 | HADHA and HADHB and ACAA2 | -
MAR03198 | FAD + heptanoyl-CoA → (2E)-heptenoyl-CoA + FADH2 | mitochondria | 1.3.8.7, 1.3.99.- | ACADM or ACAD9 | -
MAR03199 | (2E)-heptenoyl-CoA + H2O → 3-hydroxyheptanoyl-CoA | mitochondria | 4.2.1.17 | HADHA and EHHADH and ECHS1 | -
MAR03200 | 3-hydroxyheptanoyl-CoA + NAD+ → 3-oxoheptanoyl-CoA + H+ + NADH | mitochondria | 1.1.1.35, 1.1.1.211 | HSD17B10 and HADHA and HADH | -
MAR03201 | 3-oxoheptanoyl-CoA + CoA → acetyl-CoA + pentanoyl-CoA | mitochondria | 2.3.1.16, 1.1.1.211 | HADHA and HADHB and ACAA2 | -
MAR03202 | FAD + pentanoyl-CoA → (2E)-pentenoyl-CoA + FADH2 | mitochondria | 1.3.8.5 | ACADSB | -
MAR03203 | (2E)-pentenoyl-CoA + H2O → 3-hydroxypentanoyl-CoA | mitochondria | 4.2.1.17 | HADHA and EHHADH and ECHS1 | -
MAR03204 | 3-hydroxypentanoyl-CoA + NAD+ → 3-oxopentanoyl-CoA + H+ + NADH | mitochondria | 1.1.1.35, 1.1.1.211 | HSD17B10 and HADHA and HADH | -
MAR03205 | 3-oxopentanoyl-CoA + CoA → acetyl-CoA + propanoyl-CoA | mitochondria | 2.3.1.16, 1.1.1.211 | HADHA and HADHB and ACAA2 | -
MAR03396 | (10Z)-heptadecenoyl-CoA + 7 CoA + 6 FAD + 7 H2O + 7 NAD+ → 7 acetyl-CoA + 6 FADH2 + 7 H+ + 7 NADH + propanoyl-CoA | mitochondria | - | - | - Closed in the default model.
MAR03397 | 9-heptadecenoyl-CoA + 7 CoA + 6 FAD + 7 H2O + 7 NAD+ → 7 acetyl-CoA + 6 FADH2 + 7 H+ + 7 NADH + propanoyl-CoA | mitochondria | - | - | - Closed in the default model.

Genes: ACADVL, ACADL, ACADM, ACAD9, HADHA, EHHADH, ECHS1, HSD17B10, HADH, HADHB, ACAA2, ACADSB